Cardiolipin Biosynthesis CL(i-13:0/i-18:0/i-13:0/i-15:0) (SMP0058984, PW059920)

Organism: Homo sapiens
Category: Disease

Summary:
Cardiolipin (CL) is an important component of the inner mitochondrial membrane where it constitutes about 20% of the total lipid composition. It is essential for the optimal function of numerous enzymes that are involved in mitochondrial energy metabolism. (Wikipedia) Cardiolipin biosynthesis occurs mainly in the mitochondria, but there also exists an alternative synthesis route for CDP-diacylglycerol that takes place in the endoplasmic reticulum. This second route may supplement this pathway. All membrane-localized enzymes are coloured dark green in the image. First, dihydroxyacetone phosphate (or glycerone phosphate) from glycolysis is used by the cytosolic enzyme glycerol-3-phosphate dehydrogenase [NAD(+)] to synthesize sn-glycerol 3-phosphate. Second, the mitochondrial outer membrane enzyme glycerol-3-phosphate acyltransferase esterifies an acyl-group to the sn-1 position of sn-glycerol 3-phosphate to form 1-acyl-sn-glycerol 3-phosphate (lysophosphatidic acid or LPA). Third, the enzyme 1-acyl-sn-glycerol-3-phosphate acyltransferase converts LPA into phosphatidic acid (PA or 1,2-diacyl-sn-glycerol 3-phosphate) by esterifying an acyl-group to the sn-2 position of the glycerol backbone. PA is then transferred to the inner mitochondrial membrane to continue cardiolipin synthesis. Fourth, magnesium-dependent phosphatidate cytidylyltransferase catalyzes the conversion of PA into CDP-diacylglycerol. Fifth, CDP-diacylglycerol--glycerol-3-phosphate 3-phosphatidyltransferase synthesizes phosphatidylglycerophosphate (PGP). Sixth, phosphatidylglycerophosphatase and protein-tyrosine phosphatase dephosphorylates PGP to form phosphatidylglycerol (PG). Last, cardiolipin synthase catalyzes the synthesis of cardiolipin by transferring a phosphatidyl group from a second CDP-diacylglycerol to PG. It requires a divalent metal cation cofactor. Newly synthesized cardiolipins undergo remodeling, a process carried out by the enzyme tafazzin. A mutated tafazzin gene disrupts this post-synthetic remodeling and causes Barth syndrome (BTHS), an X-linked human disease (PMID: 16973164). BTHS patients seem to lack acyl specificity and consequently, many potential cardiolipin species can exist (PMID: 16226238).

Reactions:
1. NADH + Dihydroxyacetone phosphate + Hydrogen Ion => NAD + Glycerol 3-phosphate; enzyme: Glycerol-3-phosphate dehydrogenase [NAD(+)], cytoplasmic (GPD1)
2. Isotridecanoyl-CoA + Glycerol 3-phosphate => Coenzyme A + LPA(i-13:0/0:0); enzyme: Glycerol-3-phosphate acyltransferase 1, mitochondrial (GPAM)
3. LPA(i-13:0/0:0) + Isooctadecanoyl-CoA => Coenzyme A + PA(i-13:0/i-18:0); enzyme: 1-acyl-sn-glycerol-3-phosphate acyltransferase epsilon (AGPAT5)
4. Cytidine triphosphate + PA(i-13:0/i-18:0) => CDP-DG(i-13:0/i-18:0) + Pyrophosphate; enzyme: Phosphatidate cytidylyltransferase 2 (CDS2); EC 2.7.7.41
5. CDP-DG(i-13:0/i-18:0) + Glycerol 3-phosphate => Cytidine monophosphate + PGP(i-13:0/i-18:0); enzyme: CDP-diacylglycerol--glycerol-3-phosphate 3-phosphatidyltransferase, mitochondrial (PGS1); EC 2.7.8.5
6. PGP(i-13:0/i-18:0) + Water => PG(i-13:0/i-18:0) + Phosphate; enzyme: Phosphatidylglycerophosphatase and protein-tyrosine phosphatase 1 (PTPMT1)
7. PG(i-13:0/i-18:0) + CDP-DG(i-13:0/i-15:0) => CL(i-13:0/i-18:0/i-13:0/i-15:0) + Cytidine monophosphate; enzyme: Cardiolipin synthase (CRLS1)

Linked pathways:
Glycolysis via Dihydroxyacetone phosphate

Proteins:
Phosphatidate cytidylyltransferase 2 (CDS2, O95674); Cardiolipin synthase (CRLS1, Q9UJA2); CDP-diacylglycerol--glycerol-3-phosphate 3-phosphatidyltransferase, mitochondrial (PGS1, Q32NB8); Glycerol-3-phosphate acyltransferase 1, mitochondrial (GPAM, Q9HCL2); Glycerol-3-phosphate dehydrogenase [NAD(+)], cytoplasmic (GPD1, P21695); Phosphatidylglycerophosphatase and protein-tyrosine phosphatase 1 (PTPMT1, Q8WUK0); 1-acyl-sn-glycerol-3-phosphate acyltransferase epsilon (AGPAT5, Q9NUQ2)

Metabolites:
CDP-DG(i-13:0/i-15:0); CDP-DG(i-13:0/i-18:0); CL(i-13:0/i-18:0/i-13:0/i-15:0); Coenzyme A; Cytidine monophosphate; Cytidine triphosphate; Dihydroxyacetone phosphate; Glycerol 3-phosphate; Hydrogen Ion; Isooctadecanoyl-CoA; Isotridecanoyl-CoA; LPA(i-13:0/0:0); NAD; NADH; PA(i-13:0/i-18:0); PG(i-13:0/i-18:0); PGP(i-13:0/i-18:0); Phosphate; Pyrophosphate; Water

References:
PMID 16678169, PMID 21173190, PMID 22409430, PMID 18238778, PMID 16460752, PMID 24549054, PMID 7772607, PMID 14702039, PMID 17974005